Path2Models BMID000000142686: Butanoate metabolism
Organism: Chlamydia trachomatis L2b/Ams5
5 reactions and 7 genes.
The model assigns no subsystems; reactions are grouped by the KEGG pathway of their KEGG reaction, so a group may be only a fragment of its pathway. Arrows are two-way because the pipeline did not curate directions.

- succinate(2-) + Ubiquinone <-> Ubiquinol + fumarate(2-) in the intracellular. Succinate:ubiquinone oxidoreductase (EC 1.3.5.1), encoded by L2BAMS5_00619 or L2BAMS5_00620 or L2BAMS5_00621. KEGG R02164.
- H(+) + butanoyl-CoA + NADPH <-> butanal + CoA + NADP(+) in the intracellular. butanal:NADP+ oxidoreductase (CoA-acylating) (EC 1.2.1.10, 1.2.1.57), no gene assigned. KEGG R01173.
- H(+) + butanal + NADPH <-> butan-1-ol + NADP(+) in the intracellular. R03545 (EC 1.1.1.-), no gene assigned. KEGG R03545.
- CoA + pyruvate <-> acetyl-CoA(4-) + formate in the intracellular. Acetyl-CoA:formate C-acetyltransferase (EC 1.97.1.4, 2.3.1.54), encoded by L2BAMS5_00251 or L2BAMS5_00252 or L2BAMS5_00253 or L2BAMS5_00585. KEGG R00212.
- H(+) + CO(2) + reduced ferredoxin + acetyl-CoA(4-) <-> CoA + oxidized ferredoxin + pyruvate in the intracellular. pyruvate:ferredoxin 2-oxidoreductase (CoA-acetylating) (EC 1.2.7.-, 1.2.7.1), encoded by L2BAMS5_00251 or L2BAMS5_00252 or L2BAMS5_00253 or L2BAMS5_00585. KEGG R01196.

Genes: L2BAMS5_00251, L2BAMS5_00252, L2BAMS5_00253, L2BAMS5_00585, L2BAMS5_00619, L2BAMS5_00620, L2BAMS5_00621